Achromobacter xylosoxidans AC5204_G1324 (cristalzucsd/Achromobacter_xylosoxidans): Purine and Pyrimidine Biosynthesis
Organism: Achromobacter xylosoxidans
27 reactions and 22 genes.
The model file names no subsystems; reactions are grouped by the subsystem or pathway that their identifiers have in BiGG, VMH, KEGG or MetaCyc, so a group may be only a fragment of its pathway.

reaction | equation | compartment | EC | gene rule | PMID
Dihydroorotase | (S)-Dihydroorotate + H2O <-> H+ + N-Carbamoyl-L-aspartate | cytoplasm | 3.5.2.3 | fig|222.462.peg.897 | -
Orotidine-5'-phosphate decarboxylase | H+ + Orotidine 5'-phosphate -> UMP + CO2 | cytoplasm | 4.1.1.23 | fig|222.462.peg.2975 | -
Orotate phosphoribosyltransferase | Orotidine 5'-phosphate + Diphosphate <-> 5-Phospho-alpha-D-ribose 1-diphosphate + Orotate | cytoplasm | 2.4.2.10 | fig|222.462.peg.2334 | -
Glutamine phosphoribosyldiphosphate amidotransferase | L-Glutamine + H2O + 5-Phospho-alpha-D-ribose 1-diphosphate -> Diphosphate + L-Glutamate + 5-Phospho-beta-D-ribosylamine | cytoplasm | 2.4.2.14 | fig|222.462.peg.6399 or fig|222.462.peg.6399 | -
Phosphoribosylglycinamide synthase | ATP + Glycine + 5-Phospho-beta-D-ribosylamine <-> H+ + ADP + Phosphate + N1-(5-Phospho-D-ribosyl)glycinamide | cytoplasm | 6.3.4.13 | fig|222.462.peg.7202 | -
GAR transformylase-T | ATP + Formate + N1-(5-Phospho-D-ribosyl)glycinamide -> H+ + ADP + Phosphate + N2-Formyl-N1-(5-phospho-D-ribosyl)glycinamide | cytoplasm | 2.1.2.- | fig|222.462.peg.2377 | -
Phosphoribosylglycinamide formyltransferase | 10-Formyltetrahydrofolate + N1-(5-Phospho-D-ribosyl)glycinamide <-> H+ + 5,6,7,8-Tetrahydrofolate + N2-Formyl-N1-(5-phospho-D-ribosyl)glycinamide | cytoplasm | 2.1.2.2 | fig|222.462.peg.4778 | -
Phosphoribosylformylglycinamidine synthase | ATP + L-Glutamine + H2O + N2-Formyl-N1-(5-phospho-D-ribosyl)glycinamide -> 2-(Formamido)-N1-(5-phospho-D-ribosyl)acetamidine + H+ + ADP + Phosphate + L-Glutamate | cytoplasm | 6.3.5.3 | fig|222.462.peg.4979 | -
Phosphoribosylaminoimidazole synthase | 2-(Formamido)-N1-(5-phospho-D-ribosyl)acetamidine + ATP -> 2 H+ + ADP + 5-amino-1-(5-phospho-D-ribosyl)imidazole + Phosphate | cytoplasm | 6.3.3.1 | fig|222.462.peg.746 | -
Phosphoribosylaminoimidazole carboxylase | 5-amino-1-(5-phospho-D-ribosyl)imidazole + ATP + Bicarbonate -> H+ + ADP + Phosphate + 5-phosphoribosyl-5-carboxyaminoimidazole | cytoplasm | 6.3.4.18 | fig|222.462.peg.3559 | -
Phosphoribosylaminoimidazole carboxylase (mutase rxn) | 5-amino-1-(5-phospho-D-ribosyl)imidazole-4-carboxylate <-> 5-phosphoribosyl-5-carboxyaminoimidazole | cytoplasm | 5.4.99.18 | fig|222.462.peg.3558 | -
Phosphoribosylaminoimidazolecarboxamide formyltransferase | 10-Formyltetrahydrofolate + 5-Amino-1-(5-Phospho-D-ribosyl)imidazole-4-carboxamide <-> 5,6,7,8-Tetrahydrofolate + 5-Formamido-1-(5-phospho-D-ribosyl)imidazole-4-carboxamide | cytoplasm | 2.1.2.3 | fig|222.462.peg.618 | -
IMP cyclohydrolase | IMP + H2O <-> 5-Formamido-1-(5-phospho-D-ribosyl)imidazole-4-carboxamide | cytoplasm | 2.1.2.3, 3.5.4.10 | fig|222.462.peg.618 | -
Dihydoorotic acid dehydrogenase (quinone8) | (S)-Dihydroorotate + Ubiquinone-8 -> Ubiquinol-8 + Orotate | cytoplasm | - | fig|222.462.peg.576 | -
CTP synthase (glutamine) | ATP + UTP + L-Glutamine + H2O -> 2 H+ + CTP + ADP + Phosphate + L-Glutamate | cytoplasm | 6.3.4.2 | fig|222.462.peg.139 | -
Aspartate carbamoyltransferase | L-Aspartate + Carbamoyl phosphate -> H+ + Phosphate + N-Carbamoyl-L-aspartate | cytoplasm | 2.1.3.2 | fig|222.462.peg.1157 or fig|222.462.peg.7451 | -
Phosphoribosylaminoimidazolesuccinocarboxamide synthase | L-Aspartate + 5-amino-1-(5-phospho-D-ribosyl)imidazole-4-carboxylate + ATP -> H+ + ADP + Phosphate + (S)-2-[5-Amino-1-(5-phospho-D-ribosyl)imidazole-4-carboxamido]succinate | cytoplasm | 6.3.2.6 | fig|222.462.peg.3555 | -
Adenylosuccinate lyase | (S)-2-[5-Amino-1-(5-phospho-D-ribosyl)imidazole-4-carboxamido]succinate <-> 5-Amino-1-(5-Phospho-D-ribosyl)imidazole-4-carboxamide + Fumarate | cytoplasm | 4.3.2.2 | fig|222.462.peg.7370 | -
Adenylsuccinate lyase | N6-(1,2-Dicarboxyethyl)-AMP <-> Fumarate + AMP | cytoplasm | 4.3.2.2 | fig|222.462.peg.7370 | -
Fumarate dependent DHORD | (S)-Dihydroorotate + Fumarate -> Orotate + Succinate | cytoplasm | 1.3.98.1 | - | -
Purine Nucleoside Phorphoramidase | GMP-N-?-(N-?-acetyl lysine methyl ester) 5'-phosphoramidate + H2O -> N-?-acetyl lysine methyl ester + GMP | cytoplasm | - | fig|222.462.peg.1684 | -
GMP reductase | 2 H+ + GMP + NADPH -> IMP + Ammonium + NADP+ | cytoplasm | 1.7.1.7 | fig|222.462.peg.5125 | -
IMP dehydrogenase | IMP + NAD+ + H2O -> H+ + Xanthosine 5'-phosphate + NADH | cytoplasm | 1.1.1.205 | fig|222.462.peg.5125 | -
GMP synthase | ATP + L-Glutamine + Xanthosine 5'-phosphate + H2O -> 2 H+ + Diphosphate + L-Glutamate + GMP + AMP | cytoplasm | 6.3.5.2 | fig|222.462.peg.5126 | -
GMP synthase | Ammonium + ATP + Xanthosine 5'-phosphate -> 2 H+ + Diphosphate + GMP + AMP | cytoplasm | 6.3.5.2 | fig|222.462.peg.5126 | -
Adenylosuccinate synthase | L-Aspartate + IMP + GTP -> 2 H+ + Phosphate + GDP + N6-(1,2-Dicarboxyethyl)-AMP | cytoplasm | 6.3.4.4 | fig|222.462.peg.7098 | -
Dihydroorotic acid (menaquinone-8) | (S)-Dihydroorotate + Menaquinone 8 -> Menaquinol 8 + Orotate | cytoplasm | - | - | -